AGORA 1.03 Bacillus thermoamylovorans: Glyoxylate and dicarboxylate metabolism
Organism: Bacillus thermoamylovorans
10 reactions and 11 genes.

1. Glyoxylate synthase, reversible
   CoA + H+ + (S)-malate(2-) <=> Acetyl-CoA + glyoxylate + H2O  (cytosol)
   Genes: g.239847.CDS.303

2. Glyoxylate Oxidase
   glyoxylate + H2O + NAD+ => 2 H+ + NADH + oxalate(2-)  (cytosol)
   Genes: g.239847.CDS.1178 or g.239847.CDS.1864 or g.239847.CDS.1149 or g.239847.CDS.654 or g.239847.CDS.883 or g.239847.CDS.845

3. Glycolate dehydrogenase (NAD), EC 1.1.1.26, 1.1.1.29, 1.1.1.79
   glyoxylate + H+ + NADH => glycolate + NAD+  (cytosol)
   Genes: (g.239847.CDS.2393 and g.239847.CDS.2393) or g.239847.CDS.2393

4. Glycolate Dehydrogenase (NADP), EC 1.1.1.79
   glyoxylate + H+ + NADPH => glycolate + NADP+  (cytosol)
   Genes: g.239847.CDS.2393 and g.239847.CDS.2393

5. lacaldehyde reductase (S-propane-1,2-diol forming), EC 1.1.1.77
   H+ + (S)-lactaldehyde + NADH <=> (S)-propane-1,2-diol + NAD+  (cytosol)
   Genes: g.239847.CDS.2875 or g.239847.CDS.2875

6. (R,R)-tartrate carboxy-lyase (D-glycerate-forming)
   H+ + L-tartrate <=> CO2 + D-glycerate  (cytosol)
   Genes: g.239847.CDS.2007 and g.239847.CDS.2007

7. tartronate semialdehyde reductase, EC 1.1.1, 1.1.1.60
   2-Hydroxy-3-oxopropanoate + H+ + NADH <=> D-glycerate + NAD+  (cytosol)
   Genes: g.239847.CDS.1495 or g.239847.CDS.1495

8. tartrate dehydrogenase, EC 1.1.1.93
   NAD+ + L-tartrate <=> H+ + NADH + Oxaloglycolate  (cytosol)
   Genes: (g.239847.CDS.2007 and g.239847.CDS.2007) or g.239847.CDS.2007

9. meso-Tartaric acid:NAD+ oxidoreductase, EC 1.1.1.93
   NAD+ + meso-Tartrate <=> H+ + NADH + Oxaloglycolate  (cytosol)
   Genes: (g.239847.CDS.2007 and g.239847.CDS.2007) or g.239847.CDS.2007

10. tartronate semialdehyde reductase, NADP
   2-Hydroxy-3-oxopropanoate + H+ + NADPH => D-glycerate + NADP+  (cytosol)
   Genes: g.239847.CDS.1495 or g.239847.CDS.1495

Genes: g.239847.CDS.1178, g.239847.CDS.1864, g.239847.CDS.1149, g.239847.CDS.654, g.239847.CDS.883, g.239847.CDS.845, g.239847.CDS.303, g.239847.CDS.2393, g.239847.CDS.2875, g.239847.CDS.2007, g.239847.CDS.1495